One subsystem of GCF_022845735.1 (pascalaldo/bigg_models_data), a genome-scale metabolic model of an organism or community that the file does not name: 22 reactions and 28 genes.
The model file names no subsystems; reactions are grouped by the subsystem or pathway that their identifiers have in BiGG, VMH, KEGG or MetaCyc, so a group may be only a fragment of its pathway.

- Acetyl-CoA + L-Homoserine -> O Acetyl L homoserine + Coenzyme A in the cytosol. Homoserine O trans acetylase (EC 2.3.1.31), encoded by CLOINNGCF_022845735_13905 or CLOINNGCF_022845735_14800. Rhea 13701, 13702; KEGG R01776; MetaNetX MNXR100736.
- O Acetyl L homoserine + Methanethiol -> Acetate + H+ + L-Methionine in the cytosol. O acetylhomoserine  thiol  lyase (EC 2.5.1.49), encoded by CLOINNGCF_022845735_13910 and CLOINNGCF_022845735_14925. Rhea 10048, 10049; KEGG R00651; MetaNetX MNXR95634.
- ATP + H2O + L-Methionine -> S-Adenosyl-L-methionine + Phosphate + Diphosphate in the cytosol. Methionine adenosyltransferase (EC 2.5.1.6), encoded by CLOINNGCF_022845735_01230 or CLOINNGCF_022845735_24865. Rhea 21080, 21081; KEGG R00177; MetaNetX MNXR101407.
- S-Adenosyl-L-methionine + Cytosine <-> 5-Methylcytosine + S-Adenosyl-L-homocysteine + H+ in the cytosol. Cytosine 5 methyltransferase (EC 2.1.1.37), encoded by CLOINNGCF_022845735_13980 or CLOINNGCF_022845735_16130. MetaNetX MNXR97062.
- S-Adenosyl-L-homocysteine + H2O -> Adenine + S-Ribosyl-L-homocysteine in the cytosol. S-adenosylhomocysteine nucleosidase (EC 3.2.2.9), encoded by CLOINNGCF_022845735_02140 or CLOINNGCF_022845735_11835 or CLOINNGCF_022845735_22625. Rhea 17805, 17806; KEGG R00194; MetaNetX MNXR95625.
- S-Ribosyl-L-homocysteine -> 4,5-dihydroxy-2,3-pentanedione + L-Homocysteine in the cytosol. S-ribosylhomocysteine cleavage enzyme (EC 4.4.1.21), encoded by CLOINNGCF_022845735_23720. Rhea 17753, 17754; KEGG R01291; MetaNetX MNXR104026.
- 4,5-dihydroxy-2,3-pentanedione -> (2R,4S)-2-methyl-2,4-dihydroxydihydrofuran-3-one in the cytosol. 4,5-dihydroxy-2,3-pentanedione cyclization (spontaneous), spontaneous (no gene). Rhea 35155, 35156; MetaNetX MNXR97442.
- H2O + (2R,4S)-2-methyl-2,4-dihydroxydihydrofuran-3-one -> (2R,4S)-2-methyl-2,3,3,4-tetrahydroxytetrahydrofuran in the cytosol. (2R,4S)-2-methyl-2,3,3,4-tetrahydroxytetrahydrofuran synthesis (spontaneous), spontaneous (no gene). Rhea 35159, 35160; MetaNetX MNXR101756.
- S-Adenosyl-L-homocysteine + H2O <-> Adenosine + L-Homocysteine in the cytosol. Adenosylhomocysteinase (EC 3.3.1.1), encoded by CLOINNGCF_022845735_02140. Rhea 21708, 21709; KEGG R00192; MetaNetX MNXR95492.
- S-Adenosyl-L-methionine + L-Homocysteine -> S-Adenosyl-L-homocysteine + H+ + L-Methionine in the cytosol. Homocysteine S-methyltransferase (EC 2.1.1.10), encoded by CLOINNGCF_022845735_15770 or CLOINNGCF_022845735_19415. Rhea 21820, 21821; KEGG R00650; MetaNetX MNXR100577.
- Hydrogen peroxide + L-Methionine -> H2O + L-Methionine Sulfoxide in the cytosol. Methionine oxidation (spontaneous), spontaneous (no gene). MetaNetX MNXR101479.
- L-Methionine Sulfoxide + Reduced thioredoxin -> H2O + L-Methionine + Oxidized thioredoxin in the cytosol. L-methionine-S-oxide reductase (EC 1.8.4.13, 1.8.4.14), encoded by CLOINNGCF_022845735_02625 or CLOINNGCF_022845735_07505 or CLOINNGCF_022845735_19725 or CLOINNGCF_022845735_24245 or (CLOINNGCF_022845735_02625 and CLOINNGCF_022845735_04340) or (CLOINNGCF_022845735_02625 and CLOINNGCF_022845735_07505) or (CLOINNGCF_022845735_02625 and CLOINNGCF_022845735_09125) or (CLOINNGCF_022845735_02625 and CLOINNGCF_022845735_24245) or (CLOINNGCF_022845735_04340 and CLOINNGCF_022845735_19725) or (CLOINNGCF_022845735_09125 and CLOINNGCF_022845735_19725). KEGG R02025; MetaNetX MNXR101484.
- Hydrogen peroxide + L-Methionine -> H2O + L-methionine-R-sulfoxide in the cytosol. Methionine oxidation 2 (spontaneous), spontaneous (no gene). MetaNetX MNXR138590.
- L-methionine-R-sulfoxide + Reduced thioredoxin -> H2O + L-Methionine + Oxidized thioredoxin in the cytosol. L-methionine-R-sulfoxide reductase (EC 1.8.4.14), encoded by CLOINNGCF_022845735_02625 or CLOINNGCF_022845735_07505 or CLOINNGCF_022845735_09125 or CLOINNGCF_022845735_19725 or CLOINNGCF_022845735_24245 or (CLOINNGCF_022845735_02625 and CLOINNGCF_022845735_04340) or (CLOINNGCF_022845735_02625 and CLOINNGCF_022845735_09125) or (CLOINNGCF_022845735_04340 and CLOINNGCF_022845735_19725) or (CLOINNGCF_022845735_09125 and CLOINNGCF_022845735_19725). KEGG R07608; MetaNetX MNXR138594.
- L-Homocysteine + 5 Methyltetrahydropteroyltri L glutamate C25H36N8O12 <-> Tetrahydropteroyltri L glutamate C24H34N8O12 + L-Methionine in the cytosol. MS_1, no gene assigned.
- 5-Methyltetrahydrofolate + L-Homocysteine -> H+ + L-Methionine + 5,6,7,8-Tetrahydrofolate in the cytosol. Methionine synthase (EC 2.1.1.13), encoded by CLOINNGCF_022845735_02380 or CLOINNGCF_022845735_19410 or CLOINNGCF_022845735_19415. Rhea 11172, 11173; KEGG R00946; MetaNetX MNXR101481.
- L-Homocysteine + 5 Methyltetrahydropteroyltri L glutamate C25H36N8O12 -> Tetrahydropteroyltri L glutamate C24H34N8O12 + L-Methionine in the cytosol. 5 methyltetrahydropteroyltriglutamate homocysteine S methyltransferase (EC 2.1.1.14), encoded by CLOINNGCF_022845735_04740. Rhea 21196, 21197; KEGG R04405; MetaNetX MNXR101555.
- Hydrogen sulfide + O-Succinyl-L-homoserine <-> H+ + L-Homocysteine + Succinate in the cytosol. O-succinylhomoserine lyase (H2S) (EC 2.5.1.-, 2.5.1.48), encoded by CLOINNGCF_022845735_14800. Rhea 27826, 27827; KEGG R01288; MetaNetX MNXR104382.
- O Acetyl L homoserine + Hydrogen sulfide -> Acetate + H+ + L-Homocysteine in the cytosol. O acetylhomoserine  thiol  lyase (EC 2.5.1.49), encoded by CLOINNGCF_022845735_13910 or CLOINNGCF_022845735_14800. Rhea 27822, 27823; KEGG R01287; MetaNetX MNXR95631.
- L-Homoserine + Succinyl-CoA -> Coenzyme A + O-Succinyl-L-homoserine in the cytosol. Homoserine O-succinyltransferase (EC 2.3.1.46), encoded by CLOINNGCF_022845735_13905. Rhea 22008, 22009; KEGG R01777; MetaNetX MNXR100741.
- L-Cysteine + O-Succinyl-L-homoserine -> L-Cystathionine + H+ + Succinate in the cytosol. O-succinylhomoserine lyase (L-cysteine) (EC 2.5.1.48), encoded by CLOINNGCF_022845735_13910 or CLOINNGCF_022845735_14800. Rhea 20397, 20398; KEGG R03260; MetaNetX MNXR104380.
- L-Cystathionine + H2O -> L-Homocysteine + Ammonium + Pyruvate in the cytosol. Cystathionine b-lyase (EC 4.4.1.8), encoded by CLOINNGCF_022845735_02585 or CLOINNGCF_022845735_11340 or CLOINNGCF_022845735_15375 or CLOINNGCF_022845735_15825 or CLOINNGCF_022845735_24815. Rhea 13965, 13966; KEGG R01286; MetaNetX MNXR96469.

Subsystem: Methionine Metabolism